# Carbon metabolism - Orbus mooreae
KEGG pathway omo01200
Organism: Orbus mooreae (Prokaryotes > Bacteria > other Gammaproteobacteria > Orbus)
Projected from a reference pathway through KEGG orthologs, so not all of it need apply to this organism.
Class: Pathway map

Carbon metabolism is the most basic aspect of life. This map presents an overall view of central carbon metabolism, where the number of carbons is shown for each compound denoted by a circle, excluding a cofactor (CoA, CoM, THF, or THMPT) that is replaced by an asterisk. The map contains carbon utilization pathways of glycolysis (map00010), pentose phosphate pathway (map00030), and citrate cycle (map00020), and six known carbon fixation pathways (map00710 and map00720) as well as some pathways of methane metabolism (map00680). The six carbon fixation pathways are: (1) reductive pentose phosphate cycle (Calvin cycle) in plants and cyanobacteria that perform oxygenic photosynthesis, (2) reductive citrate cycle in photosynthetic green sulfur bacteria and some chemolithoautotrophs, (3) 3-hydroxypropionate bi-cycle in photosynthetic green nonsulfur bacteria, two variants of 4-hydroxybutyrate pathways in Crenarchaeota called (4) hydroxypropionate-hydroxybutyrate cycle and (5) dicarboxylate-hydroxybutyrate cycle, and (6) reductive acetyl-CoA pathway in methanogenic bacteria.

## Pentose phosphate pathway (Pentose phosphate cycle) (module M00004, complete in this genome)
(1) beta-D-Glucose 6-phosphate => D-Glucono-1,5-lactone 6-phosphate. beta-D-Glucose 6-phosphate + NADP+ <=> D-Glucono-1,5-lactone 6-phosphate + NADPH + H+ (R02736, EC 1.1.1.363, 1.1.1.49). Catalysed by glucose-6-phosphate 1-dehydrogenase: zwf (RHO11_06115). Alternatively: beta-D-Glucose 6-phosphate + NAD+ <=> D-Glucono-1,5-lactone 6-phosphate + NADH + H+ (R10907, EC 1.1.1.363). Catalysed by glucose-6-phosphate 1-dehydrogenase: zwf.
(2) D-Glucono-1,5-lactone 6-phosphate => 6-Phospho-D-gluconate. D-Glucono-1,5-lactone 6-phosphate + H2O <=> 6-Phospho-D-gluconate (R02035, EC 3.1.1.31). Catalysed by 6-phosphogluconolactonase: pgl (RHO11_06120).
(3) 6-Phospho-D-gluconate => D-Ribulose 5-phosphate. 6-Phospho-D-gluconate + NADP+ <=> D-Ribulose 5-phosphate + CO2 + NADPH + H+ (R01528, EC 1.1.1.44). Catalysed by 6-phosphogluconate dehydrogenase: gndA (RHO11_03560). Alternatively: 6-Phospho-D-gluconate + NAD+ <=> D-Ribulose 5-phosphate + CO2 + NADH + H+ (R10221, EC 1.1.1.343). Catalysed by 6-phosphogluconate dehydrogenase: gndA.
(4) D-Ribulose 5-phosphate <=> D-Xylulose 5-phosphate (R01529, EC 5.1.3.1). Catalysed by ribulose-phosphate 3-epimerase: rpe (RHO11_08015), RHO11_09155, RHO11_10565.
(5) From the product of step 3: D-Ribulose 5-phosphate <=> D-Ribose 5-phosphate. D-Ribose 5-phosphate <=> D-Ribulose 5-phosphate (R01056, EC 5.3.1.6). Catalysed by ribose 5-phosphate isomerase A: rpiA (RHO11_09060); ribose 5-phosphate isomerase B: rpiB (RHO11_00180), RHO11_03455, RHO11_10820.
(6) D-Ribose 5-phosphate + D-Xylulose 5-phosphate <=> Sedoheptulose 7-phosphate + D-Glyceraldehyde 3-phosphate. Sedoheptulose 7-phosphate + D-Glyceraldehyde 3-phosphate <=> D-Ribose 5-phosphate + D-Xylulose 5-phosphate (R01641, EC 2.2.1.1). Catalysed by transketolase: tkt (RHO11_00170), RHO11_11820, RHO11_11825.
(7) Sedoheptulose 7-phosphate + D-Glyceraldehyde 3-phosphate <=> D-Erythrose 4-phosphate + D-Fructose 6-phosphate (R08575, EC 2.2.1.2). Catalysed by transaldolase: tal (RHO11_00175).
(8) D-Erythrose 4-phosphate + D-Xylulose 5-phosphate <=> D-Fructose 6-phosphate + D-Glyceraldehyde 3-phosphate. D-Fructose 6-phosphate + D-Glyceraldehyde 3-phosphate <=> D-Erythrose 4-phosphate + D-Xylulose 5-phosphate (R01067, EC 2.2.1.1). Catalysed by transketolase: tkt, RHO11_11820, RHO11_11825.
(9) D-Fructose 6-phosphate <=> alpha-D-Glucose 6-phosphate. alpha-D-Glucose 6-phosphate <=> D-Fructose 6-phosphate (R13199, EC 5.3.1.9). Catalysed by glucose-6-phosphate isomerase: pgi (RHO11_09575).
(10) alpha-D-Glucose 6-phosphate <=> beta-D-Glucose 6-phosphate (R02739, EC 5.3.1.9). Catalysed by glucose-6-phosphate isomerase: pgi.

## Glycolysis (Embden-Meyerhof pathway), glucose => pyruvate (module M00001, complete in this genome)
(1) alpha-D-Glucose => alpha-D-Glucose 6-phosphate. ATP + alpha-D-Glucose <=> ADP + alpha-D-Glucose 6-phosphate (R01786, EC 2.7.1.2). Catalysed by glucokinase: RHO11_02975.
(2) alpha-D-Glucose 6-phosphate <=> D-Fructose 6-phosphate. Reaction R13199 (pgi), as in step 9 of module M00004.
(3) D-Fructose 6-phosphate => D-Fructose 1,6-bisphosphate. ATP + D-Fructose 6-phosphate <=> ADP + D-Fructose 1,6-bisphosphate (R00756, EC 2.7.1.11). Catalysed by 6-phosphofructokinase 1: pfkA (RHO11_08600).
(4) D-Fructose 1,6-bisphosphate <=> Glycerone phosphate + D-Glyceraldehyde 3-phosphate (R01068, EC 4.1.2.13). Catalysed by fructose-bisphosphate aldolase, class II: fbaA (RHO11_08460).
(5) Glycerone phosphate <=> D-Glyceraldehyde 3-phosphate. D-Glyceraldehyde 3-phosphate <=> Glycerone phosphate (R01015, EC 5.3.1.1). Catalysed by triosephosphate isomerase (TIM): tpiA (RHO11_00485).
(6) D-Glyceraldehyde 3-phosphate <=> 3-Phospho-D-glyceroyl phosphate. D-Glyceraldehyde 3-phosphate + Orthophosphate + NAD+ <=> 3-Phospho-D-glyceroyl phosphate + NADH + H+ (R01061, EC 1.2.1.12). Catalysed by glyceraldehyde 3-phosphate dehydrogenase (phosphorylating): gapA (RHO11_00675).
(7) 3-Phospho-D-glyceroyl phosphate <=> 3-Phospho-D-glycerate. ATP + 3-Phospho-D-glycerate <=> ADP + 3-Phospho-D-glyceroyl phosphate (R01512, EC 2.7.2.3). Catalysed by phosphoglycerate kinase: pgk (RHO11_08455).
(8) 3-Phospho-D-glycerate <=> 2-Phospho-D-glycerate. 2-Phospho-D-glycerate <=> 3-Phospho-D-glycerate (R01518, EC 5.4.2.11, 5.4.2.12). Catalysed by 2,3-bisphosphoglycerate-dependent phosphoglycerate mutase: gpmA (RHO11_03465); 2,3-bisphosphoglycerate-independent phosphoglycerate mutase: gpmM (RHO11_10885); 2,3-bisphosphoglycerate-independent phosphoglycerate mutase: apgM (RHO11_13885).
(9) 2-Phospho-D-glycerate <=> Phosphoenolpyruvate. 2-Phospho-D-glycerate <=> Phosphoenolpyruvate + H2O (R00658, EC 4.2.1.11). Catalysed by enolase 1/2/3: eno (RHO11_05105).
(10) Phosphoenolpyruvate => Pyruvate. ATP + Pyruvate <=> ADP + Phosphoenolpyruvate (R00200, EC 2.7.1.40). Catalysed by pyruvate kinase: pykF (RHO11_02200), pyk (RHO11_04070).

## Entner-Doudoroff pathway, glucose-6P => glyceraldehyde-3P + pyruvate (module M00008, complete in this genome)
(1) beta-D-Glucose 6-phosphate => D-Glucono-1,5-lactone 6-phosphate. Reaction R02736 (zwf), as in step 1 of module M00004.
(2) D-Glucono-1,5-lactone 6-phosphate => 6-Phospho-D-gluconate. Reaction R02035 (pgl), as in step 2 of module M00004.
(3) 6-Phospho-D-gluconate => 2-Dehydro-3-deoxy-6-phospho-D-gluconate. 6-Phospho-D-gluconate <=> 2-Dehydro-3-deoxy-6-phospho-D-gluconate + H2O (R02036, EC 4.2.1.12). Catalysed by phosphogluconate dehydratase: edd (RHO11_08865), edd (RHO11_09990).
(4) 2-Dehydro-3-deoxy-6-phospho-D-gluconate <=> D-Glyceraldehyde 3-phosphate + Pyruvate (R05605, EC 4.1.2.14). Catalysed by 2-dehydro-3-deoxyphosphogluconate aldolase / (4S)-4-hydroxy-2-oxoglutarate aldolase: RHO11_10030, eda (RHO11_11870).

## Serine biosynthesis, glycerate-3P => serine (module M00020, complete in this genome)
(1) 3-Phospho-D-glycerate => 3-Phosphonooxypyruvate. 3-Phospho-D-glycerate + NAD+ <=> 3-Phosphonooxypyruvate + NADH + H+ (R01513, EC 1.1.1.95). Catalysed by D-3-phosphoglycerate dehydrogenase / 2-oxoglutarate reductase: serA (RHO11_09055).
(2) 3-Phosphonooxypyruvate => O-Phospho-L-serine. O-Phospho-L-serine + 2-Oxoglutarate <=> 3-Phosphonooxypyruvate + L-Glutamate (R04173, EC 2.6.1.52). Catalysed by phosphoserine aminotransferase: serC (RHO11_04200).
(3) O-Phospho-L-serine => L-Serine. O-Phospho-L-serine + H2O <=> L-Serine + Orthophosphate (R00582, EC 3.1.3.3). Catalysed by phosphoserine phosphatase: serB (RHO11_12470).

## Citrate cycle, first carbon oxidation, oxaloacetate => 2-oxoglutarate (module M00010, complete in this genome)
(1) Oxaloacetate + Acetyl-CoA <=> Citrate. Citrate + CoA <=> Acetyl-CoA + H2O + Oxaloacetate (R00351, EC 2.3.3.5). Catalysed by 2-methylcitrate synthase: RHO11_00570.
(2) Citrate => Isocitrate. Citrate <=> cis-Aconitate + H2O (R01325, EC 4.2.1.3). Catalysed by aconitate hydratase A / 2-methylisocitrate dehydratase: RHO11_00560. Then: Isocitrate <=> cis-Aconitate + H2O (R01900, EC 4.2.1.3). Catalysed by aconitate hydratase A / 2-methylisocitrate dehydratase: RHO11_00560. Alternatively: Citrate <=> Isocitrate (R01324, EC 4.2.1.3). Catalysed by aconitate hydratase A / 2-methylisocitrate dehydratase: RHO11_00560.
(3) Isocitrate => 2-Oxoglutarate. Isocitrate + NADP+ <=> Oxalosuccinate + NADPH + H+ (R01899, EC 1.1.1.42). Catalysed by isocitrate dehydrogenase: icd (RHO11_00565). Then: Oxalosuccinate <=> 2-Oxoglutarate + CO2 (R00268, EC 1.1.1.42). Catalysed by isocitrate dehydrogenase: icd. Alternatively: Isocitrate + NADP+ <=> 2-Oxoglutarate + CO2 + NADPH + H+ (R00267, EC 1.1.1.42). Catalysed by isocitrate dehydrogenase: icd.

## Pyruvate oxidation, pyruvate => acetyl-CoA (module M00307, complete in this genome)
(1) Pyruvate + Thiamin diphosphate => 2-(alpha-Hydroxyethyl)thiamine diphosphate. Pyruvate + Thiamin diphosphate <=> 2-(alpha-Hydroxyethyl)thiamine diphosphate + CO2 (R00014, EC 1.2.4.1). Catalysed by pyruvate dehydrogenase E1 component: aceE (RHO11_00520).
(2) 2-(alpha-Hydroxyethyl)thiamine diphosphate + Enzyme N6-(lipoyl)lysine <=> [Dihydrolipoyllysine-residue acetyltransferase] S-acetyldihydrolipoyllysine + Thiamin diphosphate (R03270, EC 1.2.4.1). Catalysed by pyruvate dehydrogenase E1 component: aceE.
(3) [Dihydrolipoyllysine-residue acetyltransferase] S-acetyldihydrolipoyllysine => Acetyl-CoA + Enzyme N6-(dihydrolipoyl)lysine. Reaction R02569. No gene is listed for this step.
  Alternative to steps 1-3: Pyruvate => Acetyl-CoA. Pyruvate + CoA + NAD+ <=> Acetyl-CoA + CO2 + NADH + H+ (R00209, EC 1.2.1.104). Catalysed by pyruvate dehydrogenase E1 component: aceE; dihydrolipoyl dehydrogenase: lpdA (RHO11_00530). Alternatively: 2 Reduced ferredoxin + Acetyl-CoA + CO2 + 2 H+ <=> 2 Oxidized ferredoxin + Pyruvate + CoA (R01196, EC 1.2.7.1). Catalysed by pyruvate-ferredoxin/flavodoxin oxidoreductase: nifJ (RHO11_03785). Alternatively: Pyruvate + CoA + Oxidized flavodoxin <=> Acetyl-CoA + CO2 + Reduced flavodoxin (R10866, EC 1.2.8.1). Catalysed by pyruvate-ferredoxin/flavodoxin oxidoreductase: nifJ.
(4) Enzyme N6-(dihydrolipoyl)lysine => Enzyme N6-(lipoyl)lysine. Enzyme N6-(dihydrolipoyl)lysine + NAD+ <=> Enzyme N6-(lipoyl)lysine + NADH + H+ (R07618, EC 1.8.1.4). Catalysed by dihydrolipoyl dehydrogenase: lpdA.

## Cysteine biosynthesis, serine => cysteine (module M00021, complete in this genome)
(1) L-Serine => O-Acetyl-L-serine. L-Serine + Acetyl-CoA <=> O-Acetyl-L-serine + CoA (R00586, EC 2.3.1.30). Catalysed by serine O-acetyltransferase: cysE (RHO11_08345).
(2) O-Acetyl-L-serine + Hydrogen sulfide => L-Cysteine. O-Acetyl-L-serine + Hydrogen sulfide <=> L-Cysteine + Acetate (R00897, EC 2.5.1.47). Catalysed by cysteine synthase: cysK (RHO11_01515).

## Phosphate acetyltransferase-acetate kinase pathway, acetyl-CoA => acetate (module M00579, complete in this genome)
(1) Acetyl-CoA <=> Acetyl phosphate. Acetyl-CoA + Orthophosphate <=> CoA + Acetyl phosphate (R00230, EC 2.3.1.8). Catalysed by phosphate acetyltransferase: pta (RHO11_01560).
(2) Acetyl phosphate <=> Acetate. ATP + Acetate <=> ADP + Acetyl phosphate (R00315, EC 2.7.2.1). Catalysed by acetate kinase: RHO11_01555.

## Reductive pentose phosphate cycle (Calvin cycle) (module M00165, partly present)
(1) CO2 + D-Ribulose 1,5-bisphosphate => 3-Phospho-D-glycerate. Reaction R00024. No gene is listed for this step.
(2) 3-Phospho-D-glycerate <=> 3-Phospho-D-glyceroyl phosphate. Reaction R01512 (pgk), as in step 7 of module M00001.
(3) 3-Phospho-D-glyceroyl phosphate <=> D-Glyceraldehyde 3-phosphate. Reaction R01061 (gapA), as in step 6 of module M00001.
(4) D-Glyceraldehyde 3-phosphate <=> Glycerone phosphate. Reaction R01015 (tpiA), as in step 5 of module M00001.
(5) D-Glyceraldehyde 3-phosphate + Glycerone phosphate <=> D-Fructose 1,6-bisphosphate. Reaction R01068 (fbaA), as in step 4 of module M00001.
(6) D-Fructose 1,6-bisphosphate => D-Fructose 6-phosphate. D-Fructose 1,6-bisphosphate + H2O <=> D-Fructose 6-phosphate + Orthophosphate (R00762, EC 3.1.3.11). Catalysed by fructose-1,6-bisphosphatase I: fbp (RHO11_03990).
(7) D-Fructose 6-phosphate + D-Glyceraldehyde 3-phosphate <=> D-Erythrose 4-phosphate + D-Xylulose 5-phosphate. Reaction R01067 (tkt, RHO11_11820, RHO11_11825), as in step 8 of module M00004.
(8) D-Erythrose 4-phosphate + Glycerone phosphate => Sedoheptulose 1,7-bisphosphate. Sedoheptulose 1,7-bisphosphate <=> Glycerone phosphate + D-Erythrose 4-phosphate (R01829, EC 4.1.2.13). Catalysed by fructose-bisphosphate aldolase, class II: fbaA.
(9) From the product of step 7: D-Erythrose 4-phosphate + D-Fructose 6-phosphate <=> Sedoheptulose 7-phosphate + D-Glyceraldehyde 3-phosphate. Reaction R08575 (tal), as in step 7 of module M00004.
(10) From the product of step 8: Sedoheptulose 1,7-bisphosphate => Sedoheptulose 7-phosphate. Reaction R01845. No gene is listed for this step.
(11) Sedoheptulose 7-phosphate + D-Glyceraldehyde 3-phosphate <=> D-Ribose 5-phosphate + D-Xylulose 5-phosphate. Reaction R01641 (tkt, RHO11_11820, RHO11_11825), as in step 6 of module M00004.
(12) D-Ribose 5-phosphate <=> D-Ribulose 5-phosphate. Reaction R01056 (rpiA, rpiB, RHO11_03455, RHO11_10820), as in step 5 of module M00004.
(13) From the product of step 11: D-Xylulose 5-phosphate <=> D-Ribulose 5-phosphate. Reaction R01529 (rpe, RHO11_09155, RHO11_10565), as in step 4 of module M00004.
(14) D-Ribulose 5-phosphate => D-Ribulose 1,5-bisphosphate. Reaction R01523. No gene is listed for this step.

## Reductive citrate cycle (Arnon-Buchanan cycle) (module M00173, partly present)
(1) Acetyl-CoA <=> Pyruvate. Reaction R01196 (nifJ), as in the alternative to steps 1-3 of module M00307. Alternatively: Reaction R10866 (nifJ), as in the alternative to steps 1-3 of module M00307.
(2) Pyruvate => Phosphoenolpyruvate. Reaction R00199 or R00206. No gene is listed for this step.
(3) Phosphoenolpyruvate => Oxaloacetate. Orthophosphate + Oxaloacetate <=> H2O + Phosphoenolpyruvate + CO2 (R00345, EC 4.1.1.31). Catalysed by phosphoenolpyruvate carboxylase: ppc (RHO11_09455).
  Alternative to steps 2-3: Pyruvate => Oxaloacetate. ATP + Pyruvate + HCO3- <=> ADP + Orthophosphate + Oxaloacetate (R00344, EC 6.4.1.1). Catalysed by pyruvate carboxylase: RHO11_03820.
(4) Oxaloacetate <=> (S)-Malate. Reaction R00342. No gene is listed for this step.
(5) (S)-Malate <=> Fumarate. (S)-Malate <=> Fumarate + H2O (R01082, EC 4.2.1.2). Catalysed by fumarate hydratase, class I: RHO11_00060.
(6) Fumarate <=> Succinate. Quinone + Succinate <=> Hydroquinone + Fumarate (R02164, EC 1.3.5.1). Catalysed by succinate dehydrogenase flavoprotein subunit: frdA (RHO11_05550); succinate dehydrogenase iron-sulfur subunit: RHO11_05545; succinate dehydrogenase subunit C: RHO11_05540; succinate dehydrogenase subunit D: frdD (RHO11_05535).
(7) Succinate <=> Succinyl-CoA. ATP + Succinate + CoA <=> ADP + Orthophosphate + Succinyl-CoA (R00405, EC 6.2.1.5). Catalysed by succinyl-CoA synthetase alpha subunit: sucD (RHO11_12870); succinyl-CoA synthetase beta subunit: sucC (RHO11_12865).
(8) Succinyl-CoA <=> 2-Oxoglutarate. Reaction R01197. No gene is listed for this step.
(9) 2-Oxoglutarate <=> Isocitrate. Reaction R00267 (icd), as in step 3 of module M00010.
(10) Isocitrate => cis-Aconitate. Reaction R01900 (RHO11_00560), as in step 2 of module M00010.
(11) cis-Aconitate => Citrate. Reaction R01325 (RHO11_00560), as in step 2 of module M00010.
(12) Citrate => (3S)-Citryl-CoA. Reaction R01322. No gene is listed for this step.
(13) (3S)-Citryl-CoA => Oxaloacetate + Acetyl-CoA. Reaction R00354. No gene is listed for this step.

## Further reactions
  Acetyl-CoA => Malonyl-CoA. ATP + Acetyl-CoA + HCO3- <=> ADP + Orthophosphate + Malonyl-CoA (R00742, EC 6.4.1.2). Catalysed by acetyl-CoA carboxylase, biotin carboxylase subunit: accC (RHO11_08375); acetyl-CoA carboxylase carboxyl transferase subunit alpha: accA (RHO11_09315); acetyl-CoA carboxylase carboxyl transferase subunit beta: accD (RHO11_07825); acetyl-CoA carboxylase biotin carboxyl carrier protein: accB (RHO11_08380).
  Hydrogen peroxide => Oxygen. 2 Hydrogen peroxide <=> Oxygen + 2 H2O (R00009, EC 1.11.1.6). Catalysed by catalase: RHO11_05000.
  Glycine => L-Serine. 5,10-Methylenetetrahydrofolate + Glycine + H2O <=> Tetrahydrofolate + L-Serine (R00945, EC 2.1.2.1). Catalysed by glycine hydroxymethyltransferase: glyA (RHO11_00120).
  Glycine => Ammonia. Glycine + Tetrahydrofolate + NAD+ <=> 5,10-Methylenetetrahydrofolate + Ammonia + CO2 + NADH + H+ (R01221, EC 1.4.1.27). Catalysed by dihydrolipoyl dehydrogenase: lpdA.
  (S)-Malate <=> Pyruvate. (S)-Malate + NAD+ <=> Pyruvate + CO2 + NADH + H+ (R00214, EC 1.1.1.38). Catalysed by malate dehydrogenase (oxaloacetate-decarboxylating): RHO11_00825.
  CO2 => Formate. CO2 + Hydrogen <=> Formate (R12754, EC 1.17.98.5). Catalysed by formate dehydrogenase (hydrogenase) / hydrogen-dependent carbon dioxide reductase: fdhF (RHO11_06255).
  Formate + Tetrahydrofolate => 10-Formyltetrahydrofolate. Tetrahydrofolate + Formate + ATP <=> ADP + Orthophosphate + 10-Formyltetrahydrofolate (R00943, EC 6.3.4.3). Catalysed by formate--tetrahydrofolate ligase: RHO11_09585.
  10-Formyltetrahydrofolate => 5,10-Methenyltetrahydrofolate. 5,10-Methenyltetrahydrofolate + H2O <=> 10-Formyltetrahydrofolate + H+ (R01655, EC 3.5.4.9). Catalysed by methylenetetrahydrofolate dehydrogenase (NADP+) / methenyltetrahydrofolate cyclohydrolase: folD (RHO11_04130).
  5,10-Methenyltetrahydrofolate => 5,10-Methylenetetrahydrofolate. 5,10-Methylenetetrahydrofolate + NADP+ <=> 5,10-Methenyltetrahydrofolate + NADPH (R01220, EC 1.5.1.5). Catalysed by methylenetetrahydrofolate dehydrogenase (NADP+) / methenyltetrahydrofolate cyclohydrolase: folD.
  5,10-Methylenetetrahydrofolate => 5-Methyltetrahydrofolate. 5-Methyltetrahydrofolate + NAD+ <=> 5,10-Methylenetetrahydrofolate + NADH + H+ (R07168, EC 1.5.1.54). Catalysed by methylenetetrahydrofolate reductase (NADH): metF (RHO11_09120).
  2-Dehydro-3-deoxy-D-gluconate => 2-Dehydro-3-deoxy-6-phospho-D-gluconate. ATP + 2-Dehydro-3-deoxy-D-gluconate <=> ADP + 2-Dehydro-3-deoxy-6-phospho-D-gluconate (R01541, EC 2.7.1.45). Catalysed by 2-dehydro-3-deoxygluconokinase: RHO11_05740, RHO11_13150.
  D-arabino-Hex-3-ulose 6-phosphate <=> D-Fructose 6-phosphate (R05339, EC 5.3.1.27). Catalysed by 6-phospho-3-hexuloisomerase: hxlB (RHO11_03435), hxlB (RHO11_09160), hxlB (RHO11_10585).
  Dihydrolipoylprotein => Lipoylprotein. Dihydrolipoylprotein + NAD+ <=> Lipoylprotein + NADH + H+ (R03815, EC 1.8.1.4). Catalysed by dihydrolipoyl dehydrogenase: lpdA.
  D-Ribose 5-phosphate <=> 5-Phospho-alpha-D-ribose 1-diphosphate. ATP + D-Ribose 5-phosphate <=> AMP + 5-Phospho-alpha-D-ribose 1-diphosphate (R01049, EC 2.7.6.1). Catalysed by ribose-phosphate pyrophosphokinase: RHO11_13785.
  (Z)-But-2-ene-1,2,3-tricarboxylate <=> (2S,3R)-3-Hydroxybutane-1,2,3-tricarboxylate. (2S,3R)-3-Hydroxybutane-1,2,3-tricarboxylate <=> (Z)-But-2-ene-1,2,3-tricarboxylate + H2O (R04425, EC 4.2.1.99). Catalysed by aconitate hydratase A / 2-methylisocitrate dehydratase: RHO11_00560.
  Succinate semialdehyde <=> 4-Hydroxybutanoic acid. 4-Hydroxybutanoic acid + NAD+ <=> Succinate semialdehyde + NADH + H+ (R01644, EC 1.1.1.61). Catalysed by 4-hydroxybutyrate dehydrogenase / sulfolactaldehyde 3-reductase: yihU (RHO11_10670).
  Crotonoyl-CoA => Butanoyl-CoA. Butanoyl-CoA + NAD+ <=> Crotonoyl-CoA + NADH + H+ (R01171, EC 1.3.1.44). Catalysed by enoyl-[acyl-carrier protein] reductase / trans-2-enoyl-CoA reductase (NAD+): RHO11_02345.
  2-Oxoglutarate => Succinyl-CoA. 2-Oxoglutarate + CoA + NAD+ <=> Succinyl-CoA + CO2 + NADH + H+ (R08549, EC 1.2.1.105). Catalysed by dihydrolipoyl dehydrogenase: lpdA.
  alpha-D-Glucose 6-phosphate <=> beta-D-Fructose 6-phosphate (R02740, EC 5.3.1.9). Catalysed by glucose-6-phosphate isomerase: pgi.
  L-Serine => Ammonia + Pyruvate. L-Serine <=> Pyruvate + Ammonia (R00220, EC 4.3.1.17, 4.3.1.19). Catalysed by L-serine dehydratase: RHO11_09300; threonine dehydratase: ilvA (RHO11_11910).
  Ammonia => Carbamoyl phosphate. ATP + Ammonia + HCO3- <=> ADP + Carbamoyl phosphate + H2O (R00150, EC 2.7.2.2). Catalysed by carbamate kinase: RHO11_01335.
  Formate => CO2. Formate + NAD+ <=> H+ + CO2 + NADH (R00519, EC 1.17.1.9). Catalysed by formate dehydrogenase major subunit: fdnG (RHO11_07185); formate dehydrogenase iron-sulfur subunit: fdxH (RHO11_07190); formate dehydrogenase subunit gamma: RHO11_07195.
  D-Gluconic acid => 6-Phospho-D-gluconate. ATP + D-Gluconic acid <=> ADP + 6-Phospho-D-gluconate (R01737, EC 2.7.1.12). Catalysed by gluconokinase: RHO11_08870.

## Modules complete in this genome
  Serine biosynthesis, glycerate-3P => serine (M00020)
  Cysteine biosynthesis, serine => cysteine (M00021)
  Citrate cycle, first carbon oxidation, oxaloacetate => 2-oxoglutarate (M00010)
  Glycolysis, core module involving three-carbon compounds (M00002)
  Pentose phosphate pathway (Pentose phosphate cycle) (M00004)
  PRPP biosynthesis, ribose-5P => PRPP (M00005)
  Pentose phosphate pathway, oxidative phase, glucose-6P => ribulose-5P (M00006)
  Glycolysis (Embden-Meyerhof pathway), glucose => pyruvate (M00001)
  Pentose phosphate pathway, non-oxidative phase, fructose-6P => ribose-5P (M00007)
  Entner-Doudoroff pathway, glucose-6P => glyceraldehyde-3P + pyruvate (M00008)
  Phosphate acetyltransferase-acetate kinase pathway, acetyl-CoA => acetate (M00579)
  Pyruvate oxidation, pyruvate => acetyl-CoA (M00307)
